One subsystem of NT5014 (franciscozorrilla/melanie_screen_GEMs), a genome-scale metabolic model of an organism or community that the file does not name: 76 reactions and 21 genes.
The model file names no subsystems; reactions are grouped by the subsystem or pathway that their identifiers have in BiGG, VMH, KEGG or MetaCyc, so a group may be only a fragment of its pathway.

- ATP [cytosol] + H2O [cytosol] + KDO(2)-lipid IV(A) [periplasm] => ADP [cytosol] + H+ [cytosol] + Phosphate [cytosol] + KDO(2)-lipid IV(A) [extracellular space]. KDO(2)-lipid IV A transport via ABC system (periplasm to extracellular), encoded by NZ_DS499579_1_28 or (NZ_DS499579_1_28 and NZ_DS499579_1_304).
- D-Arabinose 5-phosphate + H2O + Phosphoenolpyruvate => 3-Deoxy-D-manno-octulosonate 8-phosphate + Phosphate in the cytosol. 3-deoxy -D-manno-octulosonic -acid 8-phosphate synthase (EC 2.5.1.55), encoded by NZ_DS499581_1_124.
- H2O + 3-Deoxy-D-manno-octulosonate 8-phosphate => 3-Deoxy-D-manno-2-octulosonate + Phosphate in the cytosol. 3-deoxy-manno-octulosonate-8-phosphatase (EC 3.1.3.45), encoded by NZ_DS499580_1_360.
- CTP + 3-Deoxy-D-manno-2-octulosonate => CMP-3-deoxy-D-manno-octulosonate + Diphosphate in the cytosol. 3-deoxy-manno-octulosonate cytidylyltransferase (EC 2.7.7.38), encoded by NZ_DS499581_1_125.
- CMP-3-deoxy-D-manno-octulosonate + 2,3,2'3'-Tetrakis(beta-hydroxymyristoyl)-D-glucosaminyl-1,6-beta-D-glucosamine 1,4'-bisphosphate => CMP + H+ + KDO-lipid IV(A) in the cytosol. 3-deoxy-D-manno-octulosonic acid transferase (EC 2.4.99.12), encoded by NZ_DS499580_1_16.
- CMP-3-deoxy-D-manno-octulosonate + KDO-lipid IV(A) => CMP + H+ + KDO(2)-lipid IV(A) in the cytosol. 3-deoxy-D-manno-octulosonic acid transferase (EC 2.4.99.13), encoded by NZ_DS499580_1_16.
- Dodecanoyl-ACP (n-C12:0ACP) + KDO(2)-lipid IV(A) => Acyl carrier protein + KDO(2)-lipid IV(A) with laurate in the cytosol. Endotoxin Synthesis (lauroyl transferase) (EC 2.3.1.241), no gene assigned.
- (R)-3-Hydroxytetradecanoyl-[acyl-carrier protein] + UDP-N-acetyl-D-glucosamine <=> Acyl carrier protein + UDP-3-O-(3-hydroxytetradecanoyl)-N-acetylglucosamine in the cytosol. UDP-N-acetylglucosamine acyltransferase (EC 2.3.1.129), encoded by NZ_DS499579_1_7 or NZ_DS499580_1_21.
- (R)-3-Hydroxytetradecanoyl-[acyl-carrier protein] + UDP-2-N-acetylglucose-2,3-diamine <=> Acyl carrier protein + H+ + UDP-3-N-(3-hydroxytetradecanoyl)-2-N-acetylglucosediamine in the cytosol. UDP-2-N-acetylglucose-2,3-diamine acyltransferase, encoded by NZ_DS499579_1_7.
- H2O + UDP-3-N-(3-hydroxytetradecanoyl)-2-N-acetylglucosediamine => Acetate + UDP-3-N-(3-hydroxytetradecanoyl)-glucose-2,3-diamine in the cytosol. UDP-3-N-2-N-acetylglucosediamine deacetylase, no gene assigned.
- (R)-3-Hydroxytetradecanoyl-[acyl-carrier protein] + UDP-3-N-(3-hydroxytetradecanoyl)-glucose-2,3-diamine => Acyl carrier protein + H+ + UDP-2,3-bis(3-hydroxytetradecanoyl)glucosediamine in the cytosol. UDP-3-N-(3-hydroxymyristoyl)glucosediamine 2-N-acyltransferase, encoded by NZ_DS499577_1_1097.
- 2,3-Bis(3-hydroxytetradecanoyl)-beta-D-glucosediamine 1-phosphate + UDP-2,3-bis(3-hydroxytetradecanoyl)glucosediamine => H+ + UDP + Lipid A Disaccharide (glucosediaminyl) in the cytosol. Lipid A disaccaride synthase (glucosediaminyl), encoded by NZ_DS499579_1_416.
- ATP + Lipid A Disaccharide (glucosediaminyl) => ADP + H+ + 2,3,2'3'-Tetrakis(beta-hydroxymyristoyl)-D-glucosaminyl-1,6-beta-D-glucosediaminyl 1,4'-bisphosphate in the cytosol. Tetraacyldisaccharide 4'kinase (glucosediaminyl), encoded by NZ_DS499577_1_7.
- CMP-3-deoxy-D-manno-octulosonate + 2,3,2'3'-Tetrakis(beta-hydroxymyristoyl)-D-glucosaminyl-1,6-beta-D-glucosediaminyl 1,4'-bisphosphate => CMP + H+ + KDO-lipid IV(A) (glucosediaminyl) in the cytosol. 3-deoxy-D-manno-octulosonic acid transferase (glucosediaminyl), encoded by NZ_DS499580_1_16.
- CMP-3-deoxy-D-manno-octulosonate + KDO-lipid IV(A) (glucosediaminyl) => CMP + H+ + KDO(2)-lipid IV(A) (glucosediaminyl) in the cytosol. 3-deoxy-D-manno-octulosonic acid transferase (glucosediaminyl), encoded by NZ_DS499580_1_16.
- Dodecanoyl-ACP (n-C12:0ACP) + KDO(2)-lipid IV(A) (glucosediaminyl) => Acyl carrier protein + KDO(2)-lipid IV(A) with laurate (glucosediaminyl) in the cytosol. Endotoxin Synthesis (lauroyl transferase) (glucosediaminyl), no gene assigned.
- Myristoyl-ACP (n-C14:0ACP) + KDO(2)-lipid IV(A) with laurate (glucosediaminyl) => Acyl carrier protein + KDO(2)-lipid (A) (glucosediaminyl) in the cytosol. Endotoxin Synthesis (myristoyl transferase) (glucosediaminyl), no gene assigned.
- ADP-L-glycero-D-manno-heptose + KDO(2)-lipid (A) (glucosediaminyl) => ADP + H+ + Heptosyl-kdo2-lipidA (glucosediaminyl) in the cytosol. Heptosyltransferase I (LPS core synthesis) (glucosediaminyl), no gene assigned.
- ADP-L-glycero-D-manno-heptose + Heptosyl-kdo2-lipidA (glucosediaminyl) => ADP + H+ + Heptosyl-heptosyl-kdo2-lipidA (glucosediaminyl) in the cytosol. Heptosyltransferase II (LPS core synthesis) (glucosediaminyl), encoded by NZ_DS499577_1_783.
- UDPglucose + Heptosyl-heptosyl-kdo2-lipidA (glucosediaminyl) => H+ + UDP + Glucosyl-heptosyl-heptosyl-kdo2-lipidA (glucosediamine) in the cytosol. Glucosyltransferase (LPS core synthesis) (glucosediamine) (glucosyl-(1->4Hep1)-heptosyl-(1->3)-heptosyl-(1->5)-kdo2-lipidA), no gene assigned.
- ADP-L-glycero-D-manno-heptose + Glucosyl-heptosyl-heptosyl-kdo2-lipidA (glucosediamine) => ADP + H+ + Heptosyl-glucosyl-heptosyl-heptosyl-kdo2-lipidA (glucosediamine) in the cytosol. Heptosyltransferase (LPS core synthesis) (glucosediamine) (heptosyl-(1->3Hep2)-glucosyl-(1->4Hep1)-heptosyl-(1->3)-heptosyl-(1->5)-kdo2-lipidA), no gene assigned.
- ATP [cytosol] + H2O [cytosol] + Heptosyl-glucosyl-heptosyl-heptosyl-kdo2-lipidA (glucosediamine) [cytosol] => ADP [cytosol] + H+ [cytosol] + Phosphate [cytosol] + Heptosyl-glucosyl-heptosyl-heptosyl-kdo2-lipidA (glucosediamine) [periplasm]. Geobacter metallireucens modelified lipid A transport via ABC system (periplasm), encoded by NZ_DS499581_1_131.
- Undecaprenyl phosphate-4-amino-4-deoxy-L-arabinose + Heptosyl-glucosyl-heptosyl-heptosyl-kdo2-lipidA (glucosediamine) => Undecaprenyl phosphate + 4-Amino-4-deoxy-L-arabinose modified core oligosaccharide lipid A (G. metallireducens, variant 2) in the periplasm. 4-amino-4-deoxy-L-arabinotransferase (LPS lipid A modification, periplasmic face of membrane)), no gene assigned.
- ATP [cytosol] + H2O [cytosol] + 4-Amino-4-deoxy-L-arabinose modified core oligosaccharide lipid A (G. metallireducens, variant 2) [periplasm] => ADP [cytosol] + H+ [cytosol] + Phosphate [cytosol] + 4-Amino-4-deoxy-L-arabinose modified core oligosaccharide lipid A (G. metallireducens, variant 2) [extracellular space]. G. metallireducens core lipid A transport via ABC system (periplasm to extracellular), encoded by NZ_DS499579_1_28 and NZ_DS499579_1_304.
- Undecaprenyl phosphate [periplasm] => Undecaprenyl phosphate [cytosol]. Undecaprenyl phosphate transport (cytoplasm to periplasm), no gene assigned.
- H2O + UDP-2,3-bis(3-hydroxytetradecanoyl)glucosediamine => 2 H+ + UMP + 2,3-Bis(3-hydroxytetradecanoyl)-beta-D-glucosediamine 1-phosphate in the cytosol. UDP-N-2,N-3-di-(3-hydroxyacyl)glucosediamine pyrophosphatase, encoded by NZ_DS499580_1_182.
- H2O + UDP-3-O-(3-hydroxytetradecanoyl)-N-acetylglucosamine => Acetate + UDP-3-O-(3-hydroxytetradecanoyl)-D-glucosamine in the cytosol. UDP-3-O-acetylglucosamine deacetylase (EC 3.5.1.108), encoded by NZ_DS499579_1_8.
- (R)-3-Hydroxytetradecanoyl-[acyl-carrier protein] + UDP-3-O-(3-hydroxytetradecanoyl)-D-glucosamine => Acyl carrier protein + H+ + UDP-2,3-bis(3-hydroxytetradecanoyl)glucosamine in the cytosol. UDP-3-O-(3-hydroxymyristoyl)glucosamine acyltransferase (EC 2.3.1.191), encoded by NZ_DS499577_1_1097.
- 2,3-Bis(3-hydroxytetradecanoyl)-beta-D-glucosaminyl 1-phosphate + UDP-2,3-bis(3-hydroxytetradecanoyl)glucosamine => H+ + Lipid A Disaccharide + UDP in the cytosol. Lipid A disaccaride synthase (EC 2.4.1.182), encoded by NZ_DS499579_1_416.
- ATP + Lipid A Disaccharide => ADP + H+ + 2,3,2'3'-Tetrakis(beta-hydroxymyristoyl)-D-glucosaminyl-1,6-beta-D-glucosamine 1,4'-bisphosphate in the cytosol. Tetraacyldisaccharide 4'kinase (EC 2.7.1.130), encoded by NZ_DS499577_1_7.
- H2O + UDP-2,3-bis(3-hydroxytetradecanoyl)glucosamine => 2 H+ + 2,3-Bis(3-hydroxytetradecanoyl)-beta-D-glucosaminyl 1-phosphate + UMP in the cytosol. UDP-sugar hydrolase (EC 3.6.1.54), encoded by NZ_DS499580_1_182.
- KDO(2)-lipid IV(A) with laurate + Myristoyl-ACP (n-C14:0ACP) => Acyl carrier protein + KDO(2)-lipid (A) in the cytosol. Endotoxin Synthesis (myristoyl transferase) (EC 2.3.1.243), no gene assigned.
- ADP-L-glycero-D-manno-heptose + KDO(2)-lipid (A) => ADP + H+ + Heptosyl-kdo2-lipidA in the cytosol. Heptosyltransferase I (LPS core synthesis) (EC 2.4), no gene assigned.
- ADP-L-glycero-D-manno-heptose + Heptosyl-kdo2-lipidA => ADP + H+ + Heptosyl-heptosyl-kdo2-lipidA in the cytosol. Heptosyltransferase II (LPS core synthesis) (EC 2), encoded by NZ_DS499577_1_783.
- Heptosyl-heptosyl-kdo2-lipidA + UDPglucose => H+ + UDP + Glucosyl-heptosyl-heptosyl-kdo2-lipidA in the cytosol. Glucosyltransferase (LPS core synthesis) (glucosyl-(1->4Hep1)-heptosyl-(1->3)-heptosyl-(1->5)-kdo2-lipidA), no gene assigned.
- ADP-L-glycero-D-manno-heptose + Glucosyl-heptosyl-heptosyl-kdo2-lipidA => ADP + H+ + Heptosyl-glucosyl-heptosyl-heptosyl-kdo2-lipidA in the cytosol. Heptosyltransferase (LPS core synthesis) (heptosyl-(1->3Hep2)-glucosyl-(1->4Hep1)-heptosyl-(1->3)-heptosyl-(1->5)-kdo2-lipidA), no gene assigned.
- ATP [cytosol] + H2O [cytosol] + Heptosyl-glucosyl-heptosyl-heptosyl-kdo2-lipidA [cytosol] => ADP [cytosol] + H+ [cytosol] + Phosphate [cytosol] + Heptosyl-glucosyl-heptosyl-heptosyl-kdo2-lipidA [periplasm]. Geobacter metallireucens modelified lipid A transport via ABC system (periplasm), encoded by NZ_DS499581_1_131.
- Undecaprenyl phosphate-4-amino-4-deoxy-L-arabinose + Heptosyl-glucosyl-heptosyl-heptosyl-kdo2-lipidA => Undecaprenyl phosphate + 4-Amino-4-deoxy-L-arabinose modified core oligosaccharide lipid A (G. metallireducens, variant 1) in the periplasm. 4-amino-4-deoxy-L-arabinotransferase (LPS lipid A modification, periplasmic face of membrane)), no gene assigned.
- ATP [cytosol] + H2O [cytosol] + 4-Amino-4-deoxy-L-arabinose modified core oligosaccharide lipid A (G. metallireducens, variant 1) [periplasm] => ADP [cytosol] + H+ [cytosol] + Phosphate [cytosol] + 4-Amino-4-deoxy-L-arabinose modified core oligosaccharide lipid A (G. metallireducens, variant 1) [extracellular space]. G. metallireducens core lipid A transport via ABC system (periplasm to extracellular), encoded by NZ_DS499579_1_28 and NZ_DS499579_1_304.
- ATP + Heptosyl-heptosyl-kdo2-lipidA => ADP + H+ + Phospho-heptosyl-heptosyl-kdo2-lipidA in the cytosol. LPS heptose kinase I (LPS core synthesis), no gene assigned.
- ADP-L-glycero-D-manno-heptose + Phospho-heptosyl-heptosyl-kdo2-lipidA => ADP + H+ + Heptosyl-phospho-heptosyl-heptosyl-kdo2-lipidA in the cytosol. Heptosyltransferase III (LPS core synthesis), no gene assigned.
- ATP + Heptosyl-phospho-heptosyl-heptosyl-kdo2-lipidA => ADP + H+ + Phospho-heptosyl-phospho-heptosyl-heptosyl-kdo2-lipidA in the cytosol. LPS heptose kinase II (LPS core synthesis), no gene assigned.
- CMP-3-deoxy-D-manno-octulosonate + Phospho-heptosyl-phospho-heptosyl-heptosyl-kdo2-lipidA => CMP + H+ + Kdo-phospho-heptosyl-phospho-heptosyl-heptosyl-kdo2-lipidA in the cytosol. 3-deoxy-D-manno-octulosonic acid transferase III (LPS core biosynthesis), no gene assigned.
- DTDP-L-rhamnose + Kdo-phospho-heptosyl-phospho-heptosyl-heptosyl-kdo2-lipidA => DTDP + H+ + Inner core oligosaccharide lipid A (E coli) in the cytosol. Rhamnosyltransferase I (LPS core biosynthesis), encoded by NZ_DS499577_1_216.
- Inner core oligosaccharide lipid A (E coli) + UDPglucose => Glucosyl-inner core oligosaccharide lipid A + H+ + UDP in the cytosol. Glucosyltransferase I (LPS core synthesis), no gene assigned.
- Glucosyl-inner core oligosaccharide lipid A + UDPglucose => Galactosyl-glucosyl-inner core oligosaccharide lipid A + H+ + UDP in the cytosol. Galactosyltransferase I (LPS core synthesis), no gene assigned.
- Galactosyl-glucosyl-inner core oligosaccharide lipid A + UDPglucose => Glucosyl-galactosyl-glucosyl-inner core oligosaccharide lipid A + H+ + UDP in the cytosol. Glucosyltransferase II (LPS core synthesis), no gene assigned.
- Glucosyl-galactosyl-glucosyl-inner core oligosaccharide lipid A + UDPglucose => Glucosyl-glucosyl-galactosyl-glucosyl-inner core oligosaccharide lipid A + H+ + UDP in the cytosol. Glucosyltransferase III (LPS core synthesis), no gene assigned.
- ADP-L-glycero-D-manno-heptose + Glucosyl-glucosyl-galactosyl-glucosyl-inner core oligosaccharide lipid A => ADP + Core oligosaccharide lipid A + H+ in the cytosol. Heptosyltransferase IV (LPS core synthesis) (EC 2.4.1.56), no gene assigned.
- ATP [cytosol] + Core oligosaccharide lipid A [cytosol] + H2O [cytosol] => ADP [cytosol] + H+ [cytosol] + Phosphate [cytosol] + Core oligosaccharide lipid A [periplasm]. Core oligosaccharide lipid A transport via ABC system (periplasm), encoded by NZ_DS499577_1_321.
- ATP [cytosol] + H2O [cytosol] + Core oligosaccharide lipid A [periplasm] => ADP [cytosol] + H+ [cytosol] + Phosphate [cytosol] + Core oligosaccharide lipid A [extracellular space]. Core oligosaccharide lipid A transport via ABC system (periplasm to extracellular), encoded by NZ_DS499579_1_28.
- Core oligosaccharide lipid A + (O16 antigen)x4 undecaprenyl diphosphate => H+ + (O16 antigen)x4 core oligosaccharide lipid A + Undecaprenyl diphosphate in the periplasm. O16 anitgen (x4) ligase (periplasm), no gene assigned.
- ATP [cytosol] + H2O [cytosol] + (O16 antigen)x4 core oligosaccharide lipid A [periplasm] => ADP [cytosol] + H+ [cytosol] + Phosphate [cytosol] + (O16 antigen)x4 core oligosaccharide lipid A [extracellular space]. O16 antigen (x4) core oligosaccharide lipid A transport via ABC system (periplasm to extracellular), encoded by NZ_DS499579_1_28.
- ATP [cytosol] + H2O [cytosol] + KDO(2)-lipid (A) [cytosol] => ADP [cytosol] + H+ [cytosol] + Phosphate [cytosol] + KDO(2)-lipid (A) [periplasm]. Lipid A transport via ABC system (periplasm), encoded by NZ_DS499577_1_321 or NZ_DS499581_1_131.
- ATP [cytosol] + H2O [cytosol] + KDO(2)-lipid (A) [periplasm] => ADP [cytosol] + H+ [cytosol] + Phosphate [cytosol] + KDO(2)-lipid (A) [extracellular space]. Lipid A transport via ABC system (periplasm to extracellular), encoded by NZ_DS499579_1_28 or (NZ_DS499579_1_28 and NZ_DS499579_1_304).
- KDO(2)-lipid (A) + Phosphatidylethanolamine (dihexadec-9enoyl, n-C16:1) => 1,2-Diacyl-sn-glycerol (dihexadec-9-enoyl, n-C16:1) + Phosphoethanolamine KDO(2)-lipid (A) in the periplasm. Phosphoethanolamine transferase (c-C16:1), encoded by NZ_DS499577_1_394.
- ATP [cytosol] + H2O [cytosol] + Phosphoethanolamine KDO(2)-lipid (A) [periplasm] => ADP [cytosol] + H+ [cytosol] + Phosphate [cytosol] + Phosphoethanolamine KDO(2)-lipid (A) [extracellular space]. Phosphoethanolamine lipid A transport via ABC system (periplasm to extracellular), encoded by NZ_DS499579_1_28.
- KDO(2)-lipid (A) + Phosphatidylethanolamine (dioctadec-11-enoyl, n-C18:1) => 1,2-Diacyl-sn-glycerol (dioctadec-11-enoyl, n-C18:1) + Phosphoethanolamine KDO(2)-lipid (A) in the periplasm. Phosphoethanolamine transferase (c-C16:1), encoded by NZ_DS499577_1_394.
- Acetyl-CoA + Rhamanosyl-N-acetylglucosamyl-undecaprenyl diphosphate => O-acetyl-rhamanosyl-N-acetylglucosamyl-undecaprenyl diphosphate + CoA in the cytosol. Rhamanosyl-N-acetylglucosamyl-undecaprenyl diphosphate O-acetyltransferase (LPS O16 antigen biosynthesis), no gene assigned.
- O-acetyl-rhamanosyl-N-acetylglucosamyl-undecaprenyl diphosphate + UDPglucose => Glucosyl-O-acetyl-rhamanosyl-N-acetylglucosamyl-undecaprenyl diphosphate + H+ + UDP in the cytosol. Glucosyltransferase I (LPS O16 antigen biosynthesis), no gene assigned.
- Glucosyl-O-acetyl-rhamanosyl-N-acetylglucosamyl-undecaprenyl diphosphate + UDP-D-galacto-1,4-furanose => Galactofuranosyl-glucosyl-O-acetyl-rhamanosyl-N-acetylglucosamyl-undecaprenyl diphosphate + H+ + UDP in the cytosol. Galactofuranosyltransferase (LPS O16 antigen biosynthesis), no gene assigned.
- Galactofuranosyl-glucosyl-O-acetyl-rhamanosyl-N-acetylglucosamyl-undecaprenyl diphosphate + UDPglucose => H+ + O16 antigen undecaprenyl diphosphate + UDP in the cytosol. Glucosyltransferase II (LPS O16 antigen biosynthesis), no gene assigned.
- O16 antigen undecaprenyl diphosphate [cytosol] => O16 antigen undecaprenyl diphosphate [periplasm]. O16 antigen (flippase, cytoplasm to periplasm), no gene assigned.
- 2 O16 antigen undecaprenyl diphosphate => H+ + (O16 antigen)x2 undecaprenyl diphosphate + Undecaprenyl diphosphate in the periplasm. O16 antigen polymerase (periplasm), no gene assigned.
- (O16 antigen)x2 undecaprenyl diphosphate + O16 antigen undecaprenyl diphosphate => H+ + (O16 antigen)x3 undecaprenyl diphosphate + Undecaprenyl diphosphate in the periplasm. O16 antigen polymerase (periplasm), no gene assigned.
- (O16 antigen)x3 undecaprenyl diphosphate + O16 antigen undecaprenyl diphosphate => H+ + (O16 antigen)x4 undecaprenyl diphosphate + Undecaprenyl diphosphate in the periplasm. O16 antigen polymerase (periplasm), no gene assigned.
- Sedoheptulose 7-phosphate => D-Glycero-D-manno-heptose 7-phosphate in the cytosol. Sedoheptulose 7-phosphate isomerase (EC 5.3.1.28), no gene assigned.
- ATP + D-Glycero-D-manno-heptose 7-phosphate => ADP + D-Glycero-D-manno-heptose 1,7-bisphosphate + H+ in the cytosol. D-glycero-D-manno-heptose 7-phosphate kinase, encoded by NZ_DS499580_1_263.
- D-Glycero-D-manno-heptose 1,7-bisphosphate + H2O => D-Glycero-D-manno-heptose 1-phosphate + Phosphate in the cytosol. D-glycero-D-manno-heptose 1,7-bisphosphate phosphatase, no gene assigned.
- ATP + D-Glycero-D-manno-heptose 1-phosphate + H+ => ADP-D-glycero-D-manno-heptose + Diphosphate in the cytosol. D-glycero-D-manno-hepose 1-phosphate adenyltransferase (EC 2.7.7.70), encoded by NZ_DS499580_1_263.
- ADP-D-glycero-D-manno-heptose => ADP-L-glycero-D-manno-heptose in the cytosol. ADP-D-glycero-D-manno-heptose epimerase (EC 5.1.3.20), encoded by NZ_DS499580_1_153.
- NAD+ + UDP-N-acetyl-D-glucosamine <=> H+ + NADH + UDP-2-acetamido-2-deoxy-alpha-D-ribo-hexopyranos-3-ulose in the cytosol. UDP-N-acetylglucosamine 3-dehydrogenase, NAD-dependent, no gene assigned.
- L-Glutamate + UDP-2-acetamido-2-deoxy-alpha-D-ribo-hexopyranos-3-ulose <=> 2-Oxoglutarate + UDP-2-N-acetylglucose-2,3-diamine in the cytosol. UDP-2-acetamido-2-deoxy-alpha-D-ribo-hexopyranos-3-ulose 3-aminotransferase, encoded by NZ_DS499577_1_202.
- L-Glutamate + UDP-4-keto-pyranose <=> 2-Oxoglutarate + Uridine 5''-diphospho-{beta}-4-deoxy-4-amino-L-arabinose in the cytosol. UDP-4''-ketopentose:UDP-4-amino-4-deoxy-L-arabinose aminotransferase (EC 2.6.1.87), no gene assigned.
- NAD+ + UDP-D-glucuronate => CO2 + NADH + UDP-4-keto-pyranose in the cytosol. UDP-glucuronate C-4'' decarboxylase (EC 1.1.1.305), no gene assigned.
- Undecaprenyl phosphate-4-amino-4-deoxy-L-arabinose [cytosol] => Undecaprenyl phosphate-4-amino-4-deoxy-L-arabinose [periplasm]. Transport (cytoplasm to periplasm), no gene assigned.

Subsystem: Lipopolysaccharide Biosynthesis / Recycling